One subsystem of AGORA2 Streptococcus mutans GS 5, a genome-scale metabolic model of Streptococcus mutans GS 5, version 2.01: 3 reactions and 1 gene.

1. N-Acetyl-D-galactosaminyl-(N-acetylneuraminyl)-D-galactosyl-D-glucosylceramide Hydrolase
   N-Acetyl-D-galactosaminyl-1,4-beta-N-acetylneuraminyl-2,3-alpha-D- galactosyl-1,4-beta-D-glucosylceramide + H2O <=> N-acetylneuraminate + GA2  (cytosol)
   Genes: SMUGS5_RS04420

2. (N-Acetylneuraminyl)-D-galactosyl-D-glucosylceramide hydrolase
   beta-D-Galactosyl-1,4-beta-D-glucosylceramide + N-acetylneuraminate <=> alpha-N-acetylneuraminosyl-(2->3)-beta-D-galactosyl-(1->4)-beta-D-glucosylceramide(1-) + H2O  (cytosol)
   Genes: SMUGS5_RS04420

3. Sialidase, Cytosol (Neu2)
   N-acetylneuraminosyl-D-galactosyl-N-acetyl-D-galactosaminyl-(N-acetylneuraminosyl)-D-galactosyl-D-glucosylceramide dianion + H2O => N-acetylneuraminate + ganglioside GM1  (cytosol)
   Genes: SMUGS5_RS04420

Subsystem: Sphingolipid metabolism